Cardiolipin Biosynthesis CL(a-15:0/16:0/23:0/24:0) (SMP0234997)

Organism: Homo sapiens
Category: Metabolite Pathway / Metabolic

Summary:
Cardiolipin (CL) is an important component of the inner mitochondrial membrane where it constitutes about 20% of the total lipid composition. It is essential for the optimal function of numerous enzymes that are involved in mitochondrial energy metabolism (Wikipedia). Cardiolipin biosynthesis occurs mainly in the mitochondria, but there also exists an alternative synthesis route for CDP-diacylglycerol that takes place in the endoplasmic reticulum. This second route may supplement this pathway. All membrane-localized enzymes are coloured dark green in the image. First, dihydroxyacetone phosphate (or glycerone phosphate) from glycolysis is used by the cytosolic enzyme glycerol-3-phosphate dehydrogenase [NAD(+)] to synthesize sn-glycerol 3-phosphate. Second, the mitochondrial outer membrane enzyme glycerol-3-phosphate acyltransferase esterifies an acyl-group to the sn-1 position of sn-glycerol 3-phosphate to form 1-acyl-sn-glycerol 3-phosphate (lysophosphatidic acid or LPA). Third, the enzyme 1-acyl-sn-glycerol-3-phosphate acyltransferase converts LPA into phosphatidic acid (PA or 1,2-diacyl-sn-glycerol 3-phosphate) by esterifying an acyl-group to the sn-2 position of the glycerol backbone. PA is then transferred to the inner mitochondrial membrane to continue cardiolipin synthesis. Fourth, magnesium-dependent phosphatidate cytidylyltransferase catalyzes the conversion of PA into CDP-diacylglycerol. Fifth, CDP-diacylglycerol--glycerol-3-phosphate 3-phosphatidyltransferase synthesizes phosphatidylglycerophosphate (PGP). Sixth, phosphatidylglycerophosphatase and protein-tyrosine phosphatase dephosphorylates PGP to form phosphatidylglycerol (PG). Last, cardiolipin synthase catalyzes the synthesis of cardiolipin by transferring a phosphatidyl group from a second CDP-diacylglycerol to PG. It requires a divalent metal cation cofactor.

Reactions among these elements:
1. Dihydroxyacetone phosphate + NADH => Glycerol 3-phosphate + NAD; enzyme: Glycerol-3-phosphate dehydrogenase [NAD(+)], cytoplasmic (GPD1)

Proteins:
Glycerol-3-phosphate dehydrogenase [NAD(+)], cytoplasmic (GPD1, P21695); 1-Acyl-sn-glycerol-3-phosphate acyltransferase epsilon (AGPAT5, Q9NUQ2); Phosphatidate cytidylyltransferase 2 (CDS2, O95674); CDP-diacylglycerol--glycerol-3-phosphate 3-phosphatidyltransferase, mitochondrial (PGS1, Q32NB8); Phosphatidylglycerophosphatase and protein-tyrosine phosphatase 1 (PTPMT1, Q8WUK0); Cardiolipin synthase (CRLS1, Q9UJA2); Glycerol-3-phosphate acyltransferase

Genes in the diagram:
GPAM

Metabolites:
Anteisopentadecanoyl-CoA; Coenzyme A; Cytidine monophosphate; Cytidine triphosphate; Dihydroxyacetone phosphate; Glycerol 3-phosphate; Hydrogen Ion; NAD; NADH; PG(16:0/16:0); Phosphate; Pyrophosphate; Water

References:
PMID 16678169, PMID 21173190, PMID 22409430, PMID 18238778, PMID 24549054, PMID 7772607, PMID 14702039, PMID 17974005